Tryptophan metabolism in Saccharomyces cerevisiae S288C
Subsystem of Model Exported from COBRA Toolbox (hongzhonglu/yeast_GEM_multi_omics_analysis), a genome-scale metabolic model of Saccharomyces cerevisiae S288C. It holds 17 reactions and 13 genes.

- H2O + indol-3-ylacetaldehyde + NAD -> 2 H+ + indole-3-acetate + NADH in the cytoplasm. aldehyde dehydrogenase (indole-3-acetaldehyde, NAD), encoded by ALD4 [YOR374W].
- H2O + indol-3-ylacetaldehyde + NADP(+) -> 2 H+ + indole-3-acetate + NADPH in the cytoplasm. aldehyde dehydrogenase (indole-3-acetaldehyde, NADP), encoded by ALD5 [YER073W] or ALD4 [YOR374W].
- H+ + indole-3-pyruvate -> CO2 + indol-3-ylacetaldehyde in the cytoplasm. indole-3-pyruvate decarboxylase, encoded by PDC6 [YGR087C] or PDC1 [YLR044C] or PDC5 [YLR134W].
- H2O + indol-3-ylacetaldehyde + NADP(+) -> 2 H+ + indole-3-acetate + NADPH in the cytoplasm. aldehyde dehydrogenase (indole-3-acetaldehyde, NADP), encoded by ALD6 [YPL061W].
- H2O + indol-3-ylacetaldehyde + NAD -> 2 H+ + indole-3-acetate + NADH in the cytoplasm. Indole-3-acetaldehyde:NAD+ oxidoreductase, encoded by HFD1 [YMR110C]. added after new annotation (PR #142)
- L-tryptophan + oxygen -> N-formyl-L-kynurenine in the cytoplasm. L-tryptophan:oxygen 2,3-oxidoreductase (decyclizing), encoded by BNA2 [YJR078W].
- H2O + N-formyl-L-kynurenine -> formate + H+ + L-kynurenine in the cytoplasm. N-formyl-L-kynurenine amidohydrolase, encoded by BNA7 [YDR428C].
- H2O + L-kynurenine -> anthranilate + H+ + L-alanine in the cytoplasm. kynureninase, encoded by BNA5 [YLR231C].
- L-kynurenine + pyruvate <-> H2O + L-alanine + kynurenic acid in the cytoplasm. kynurenine aminotransferase, encoded by BNA3 [YJL060W]. MetaNetX ID curated (PR #220) | alternative MetaNetX ID MNXR99596 (PR #220) | model.S(610,847) curated (PR #222)
- 2 H+ + NADPH + kynurenic acid -> H2O + NADP(+) + quinaldic acid in the cytoplasm. spontaneous kynurenic acid to quinaldic acid, no gene assigned. MetaNetX ID curated (PR #220) | KEGG ID curated (PR #220) | model.S(951,848) curated (PR #222) | model.S(955,848) curated (PR #222) | model.S(610,848) curated (PR #222) | model.S(601,848) curated (PR #222)
- H+ + L-kynurenine + NADPH + oxygen -> 3-hydroxy-L-kynurenine + H2O + NADP(+) in the cytoplasm. kynurenine 3-monooxygenase, encoded by BNA4 [YBL098W].
- 3-hydroxy-L-kynurenine + H2O -> 3-hydroxyanthranilate + H+ + L-alanine in the cytoplasm. 3-hydroxy-L-kynurenine hydrolase, encoded by BNA5 [YLR231C]. model.S(601,40) curated (PR #222)
- 3-hydroxyanthranilate + oxygen -> 2-amino-3-carboxymuconate-6-semialdehyde in the cytoplasm. 3-hydroxyanthranilate 3,4-dioxygenase, encoded by BNA1 [YJR025C]. KEGG ID curated (PR #220) | model.S(601,42) curated (PR #222)
- 2-amino-3-carboxymuconate-6-semialdehyde -> H+ + H2O + quinolinate in the cytoplasm. spontaneous 2-amino-3-carboxymuconate-6-semialdehyde to quinolinate, no gene assigned. model.S(601,849) curated (PR #222)
- 2-oxoglutarate + 3-hydroxy-L-kynurenine -> H2O + L-glutamate + xanthurenate in the cytoplasm. 3-hydroxykynurenine aminotransferase (2-oxoglutarate), encoded by BNA3 [YJL060W]. New rxns from databases curation (PR #304)
- 2-oxoglutarate + L-kynurenine -> L-glutamate + 4-(2-aminophenyl)-2,4-dioxobutanoate in the cytoplasm. kynurenine aminotransferase (2-oxoglutarate), encoded by BNA3 [YJL060W]. New rxns from databases curation (PR #304)
- H2O + NAD + 5-Hydroxyindoleacetaldehyde <-> 2 H+ + NADH + 5-Hydroxyindoleacetate in the cytoplasm. 5-Hydroxyindoleacetaldehyde:NAD+ oxidoreductase, encoded by HFD1 [YMR110C]. added after new annotation (PR #142) | model.S(601,3662) curated (PR #222)

Genes: BNA5, BNA1, ALD4, ALD6, ALD5, PDC6, PDC1, PDC5, BNA4, BNA2, BNA7, BNA3, HFD1